EXC-STARCH-N27 in an organism or community that the file does not name
Subsystem of Merdicola_sp001915925_corn_gapFilled_adapted (ParkinsonLab/Chicken_microbiome), a genome-scale metabolic model of an organism or community that the file does not name. It holds 6 reactions and 12 genes.

1. ATP phosphohydrolase (protein-secreting) (rxn00062_c0), EC 7.6.2.2, 3.6.3.44
   H2O + ATP -> Phosphate + H+ + ADP  (cytosol)
   Genes: (k141_1089_1940_3478 or k141_343_3151_2426 or k141_374_14580_13006 or k141_386_3463_1721 or k141_386_1707_1 or k141_791_1729_191 or k141_851_1984_302) and k141_1109_3248_6004 and (k141_374_12941_11157 or k141_435_2650_1199 or k141_835_3_1490)

2. alpha-amylase (rxn09952_c0), EC 3.2.1.1
   Starch <-> Dextrin  (cytosol)
   Genes: k141_1057_19901_18465

3. alpha or beta glcosidase (acting on maltotridecaose) (rxn90034_c0), EC 3.2.1.1
   Maltotridecaose-e0 + 6 H2O -> 6 Maltose + D-Glucose  (extracellular space)
   Genes: k141_1057_19901_18465

4. alpha or beta glcosidase (acting on maltooctaose) (rxn90035_c0), EC 3.2.1.1
   3 H2O + Maltooctaose-e0 -> 4 Maltose  (extracellular space)
   Genes: k141_1057_19901_18465

5. alpha or beta glcosidase (acting on maltohexose) (rxn90036_c0), EC 3.2.1.1
   2 H2O + Maltohexaose-e0 -> 3 Maltose  (extracellular space)
   Genes: k141_1057_19901_18465

6. alpha or beta glcosidase (acting on maltoundecaose) (rxn90037_c0), EC 3.2.1.1
   5 H2O + Maltoundecaose-e0 -> 5 Maltose + D-Glucose  (extracellular space)
   Genes: k141_1057_19901_18465